GCA_040096145.1 (dienerlab/2026_strain_course): pyruvate fermentation to isobutanol (engineered)
Organism: an organism or community that the file does not name
39 reactions and 23 genes.

1. Ethanol:NAD+ oxidoreductase, EC 1.1.1.1
   NAD + Ethanol <=> H+ + NADH + Acetaldehyde  (cytosol)
   Genes: JBBMFH010000005_1_43 or JBBMFH010000012_1_48 or JBBMFH010000019_1_57 or JBBMFH010000020_1_18 or JBBMFH010000021_1_49 or JBBMFH010000036_1_31 or JBBMFH010000064_1_4

2. Glycerol:NAD+ oxidoreductase, EC 1.1.1.1
   NAD + Glycerol <=> H+ + NADH + D-Glyceraldehyde  (cytosol)
   Genes: JBBMFH010000005_1_43 or JBBMFH010000009_1_109 or JBBMFH010000012_1_48 or JBBMFH010000016_1_15 or JBBMFH010000016_1_4 or JBBMFH010000019_1_57 or JBBMFH010000020_1_18 or JBBMFH010000021_1_49 or JBBMFH010000022_1_122 or JBBMFH010000025_1_8 or JBBMFH010000036_1_31 or JBBMFH010000064_1_4

3. Retinol:NAD+ oxidoreductase, EC 1.1.1.1
   NAD + Retinol <=> H+ + NADH + Retinal  (cytosol)
   Genes: JBBMFH010000005_1_43 or JBBMFH010000012_1_48 or JBBMFH010000019_1_57 or JBBMFH010000020_1_18 or JBBMFH010000021_1_49 or JBBMFH010000036_1_31 or JBBMFH010000064_1_4

4. (R)-Mevalonate:NAD+ oxidoreductase, EC 1.1.1.1
   NADH + Mevaldate => NAD + Mevalonic acid  (cytosol)
   Genes: JBBMFH010000005_1_43 or JBBMFH010000012_1_48 or JBBMFH010000019_1_57 or JBBMFH010000020_1_18 or JBBMFH010000021_1_49 or JBBMFH010000036_1_31 or JBBMFH010000064_1_4

5. Propane-1,3-diol:NAD+ 1-oxidoreductase, EC 1.1.1.1
   H+ + NADH + Propanal <=> NAD + Optal  (cytosol)
   Genes: JBBMFH010000005_1_43 or JBBMFH010000012_1_48 or JBBMFH010000019_1_57 or JBBMFH010000020_1_18 or JBBMFH010000021_1_49 or JBBMFH010000036_1_31 or JBBMFH010000064_1_4

6. Phenylethylalcohol:NAD+ oxidoreductase, EC 1.1.1.1
   NAD + 2-phenylethanol <=> H+ + NADH + alpha-Tolualdehyde  (cytosol)
   Genes: JBBMFH010000005_1_43 or JBBMFH010000012_1_48 or JBBMFH010000019_1_57 or JBBMFH010000020_1_18 or JBBMFH010000021_1_49 or JBBMFH010000036_1_31 or JBBMFH010000064_1_4

7. 4-Hydroxyphenylethanol:NAD+ oxidoreductase, EC 1.1.1.1
   NAD + Tyrosol <=> H+ + NADH + 4-Hydroxyphenylacetaldehyde  (cytosol)
   Genes: JBBMFH010000005_1_43 or JBBMFH010000012_1_48 or JBBMFH010000019_1_57 or JBBMFH010000020_1_18 or JBBMFH010000021_1_49 or JBBMFH010000036_1_31 or JBBMFH010000064_1_4

8. rxn03282, EC 1.1.1.1
   NAD + 5beta-Cholestane-3alpha,7alpha,26-triol <=> H+ + NADH + 3alpha,7alpha-Dihydroxy-5beta-cholestan-26-al  (cytosol)
   Genes: JBBMFH010000005_1_43 or JBBMFH010000012_1_48 or JBBMFH010000019_1_57 or JBBMFH010000020_1_18 or JBBMFH010000021_1_49 or JBBMFH010000036_1_31 or JBBMFH010000064_1_4

9. 3,4-Dihydroxyphenylethyleneglycol:NAD+ oxidoreductase, EC 1.1.1.1
   NAD + 3,4-Dihydroxyphenylethyleneglycol <=> H+ + NADH + 3,4-Dihydroxymandelaldehyde  (cytosol)
   Genes: JBBMFH010000005_1_43 or JBBMFH010000012_1_48 or JBBMFH010000019_1_57 or JBBMFH010000020_1_18 or JBBMFH010000021_1_49 or JBBMFH010000036_1_31 or JBBMFH010000064_1_4

10. 3-Methylbutanol:NAD(P) oxidoreductase, EC 1.1.1.1
   NAD + Isoamyl alcohol <=> H+ + NADH + 3-Methylbutanal  (cytosol)
   Genes: JBBMFH010000005_1_43 or JBBMFH010000012_1_48 or JBBMFH010000019_1_57 or JBBMFH010000020_1_18 or JBBMFH010000021_1_49 or JBBMFH010000036_1_31 or JBBMFH010000064_1_4

11. 1-hydroxymethylnaphthalene:NAD+ oxidoreductase, EC 1.1.1.1
   NAD + 1-Naphthalenemethanol <=> H+ + NADH + 1-Naphthaldehyde  (cytosol)
   Genes: JBBMFH010000005_1_43 or JBBMFH010000012_1_48 or JBBMFH010000019_1_57 or JBBMFH010000020_1_18 or JBBMFH010000021_1_49 or JBBMFH010000036_1_31 or JBBMFH010000064_1_4

12. (2-naphthyl)methanol:NAD+ oxidoreductase, EC 1.1.1.1
   NAD + (2-Naphthyl)methanol <=> H+ + NADH + 2-Naphthaldehyde  (cytosol)
   Genes: JBBMFH010000005_1_43 or JBBMFH010000012_1_48 or JBBMFH010000019_1_57 or JBBMFH010000020_1_18 or JBBMFH010000021_1_49 or JBBMFH010000036_1_31 or JBBMFH010000064_1_4

13. Trichloroethanol:NAD+ oxidoreductase, EC 1.1.1.1
   H+ + NADH + Chloral hydrate => H2O + NAD + Trichloroethanol  (cytosol)
   Genes: JBBMFH010000005_1_43 or JBBMFH010000012_1_48 or JBBMFH010000019_1_57 or JBBMFH010000020_1_18 or JBBMFH010000021_1_49 or JBBMFH010000036_1_31 or JBBMFH010000064_1_4

14. alcophosphamide:NAD+ oxidoreductase, EC 1.1.1.1
   H+ + NADH + Aldophosphamide <=> NAD + Alcophosphamide  (cytosol)
   Genes: JBBMFH010000005_1_43 or JBBMFH010000012_1_48 or JBBMFH010000019_1_57 or JBBMFH010000020_1_18 or JBBMFH010000021_1_49 or JBBMFH010000036_1_31 or JBBMFH010000064_1_4

15. 2-phenyl-1,3-propanediol monocarbamate:NAD+ oxidoreductase, EC 1.1.1.1
   NAD + 2-Phenyl-1,3-propanediol monocarbamate <=> H+ + NADH + 3-Carbamoyl-2-phenylpropionaldehyde  (cytosol)
   Genes: JBBMFH010000005_1_43 or JBBMFH010000012_1_48 or JBBMFH010000019_1_57 or JBBMFH010000020_1_18 or JBBMFH010000021_1_49 or JBBMFH010000036_1_31 or JBBMFH010000064_1_4

16. 4-hydroxy-5-phenyltetrahydro-1,3-oxazin-2-one:NAD+ oxidoreductase, EC 1.1.1.1
   NAD + 4-Hydroxy-5-phenyltetrahydro-1,3-oxazin-2-one <=> H+ + NADH + 5-Phenyl-1,3-oxazinane-2,4-dione  (cytosol)
   Genes: JBBMFH010000005_1_43 or JBBMFH010000012_1_48 or JBBMFH010000019_1_57 or JBBMFH010000020_1_18 or JBBMFH010000021_1_49 or JBBMFH010000036_1_31 or JBBMFH010000064_1_4

17. 3-Methyl-2-oxobutanoate decarboxylase, EC 4.1.1.72
   CO2 + 2-methylpropanal => H+ + 3-Methyl-2-oxobutanoate  (cytosol)
   Genes: JBBMFH010000025_1_7

18. aldehyde dehydrogenase (isobutyl alcohol, NAD), EC 1.1.1.1
   H+ + NADH + 2-methylpropanal => NAD + Isobutyl alcohol  (cytosol)
   Genes: JBBMFH010000005_1_43 or JBBMFH010000012_1_48 or JBBMFH010000019_1_57 or JBBMFH010000020_1_18 or JBBMFH010000021_1_49 or JBBMFH010000036_1_31 or JBBMFH010000064_1_4

19. trans-3-Chloro-2-propene-1-ol:NAD+ oxidoreductase, EC 1.1.1.1
   NAD + trans-3-Chloro-2-propene-1-ol <=> H+ + NADH + 3-Chloroallyl aldehyde  (cytosol)
   Genes: JBBMFH010000005_1_43 or JBBMFH010000012_1_48 or JBBMFH010000019_1_57 or JBBMFH010000020_1_18 or JBBMFH010000021_1_49 or JBBMFH010000036_1_31 or JBBMFH010000064_1_4

20. cis-3-Chloro-2-propene-1-ol:NAD+ oxidoreductase, EC 1.1.1.1
   NAD + cis-3-Chloro-2-propene-1-ol <=> H+ + NADH + cis-3-Chloroallyl aldehyde  (cytosol)
   Genes: JBBMFH010000005_1_43 or JBBMFH010000012_1_48 or JBBMFH010000019_1_57 or JBBMFH010000020_1_18 or JBBMFH010000021_1_49 or JBBMFH010000036_1_31 or JBBMFH010000064_1_4

21. (R)-2,3-Dihydroxy-3-methylbutanoate:NADP+ oxidoreductase (isomerizing), EC 1.1.1.86
   NADP + (2R)-2,3-dihydroxy-3-methylbutanoate <=> H+ + NADPH + (2S)-2-hydroxy-2-methyl-3-oxobutanoate  (cytosol)
   Genes: JBBMFH010000024_1_42

22. (S)-2-Acetolactate pyruvate-lyase (carboxylating), EC 2.2.1.6
   TPP + (2S)-2-hydroxy-2-methyl-3-oxobutanoate <=> Pyruvate + 2-Hydroxyethyl-ThPP  (cytosol)
   Genes: (JBBMFH010000008_1_94 or JBBMFH010000009_1_25 or JBBMFH010000011_1_72 or JBBMFH010000024_1_48 or JBBMFH010000042_1_15) and JBBMFH010000011_1_73

23. pyruvate:pyruvate acetaldehydetransferase (decarboxylating), EC 2.2.1.6
   H+ + 2 Pyruvate => CO2 + ALCTT  (cytosol)
   Genes: (JBBMFH010000008_1_94 or JBBMFH010000009_1_25 or JBBMFH010000011_1_72 or JBBMFH010000024_1_48 or JBBMFH010000042_1_15) and JBBMFH010000011_1_73

24. 2-Acetolactate pyruvate-lyase (carboxylating), EC 2.2.1.6
   ALCTT + TPP <=> Pyruvate + 2-Hydroxyethyl-ThPP  (cytosol)
   Genes: (JBBMFH010000008_1_94 or JBBMFH010000009_1_25 or JBBMFH010000011_1_72 or JBBMFH010000024_1_48 or JBBMFH010000042_1_15) and JBBMFH010000011_1_73

25. pyruvate:thiamin diphosphate acetaldehydetransferase (decarboxylating), EC 2.2.1.6
   H+ + Pyruvate + TPP => CO2 + 2-Hydroxyethyl-ThPP  (cytosol)
   Genes: (JBBMFH010000008_1_94 or JBBMFH010000009_1_25 or JBBMFH010000011_1_72 or JBBMFH010000024_1_48 or JBBMFH010000042_1_15) and JBBMFH010000011_1_73

26. (S)-2-Aceto-2-hydroxybutanoate pyruvate-lyase (carboxylating), EC 2.2.1.6
   2-Hydroxyethyl-ThPP + 2-Oxobutyrate <=> TPP + 2-Aceto-2-hydroxybutanoate  (cytosol)
   Genes: (JBBMFH010000008_1_94 or JBBMFH010000009_1_25 or JBBMFH010000011_1_72 or JBBMFH010000024_1_48 or JBBMFH010000042_1_15) and JBBMFH010000011_1_73

27. (S)-2-Aceto-2-hydroxybutanoate:NADP+ oxidoreductase (isomerizing), EC 1.1.1.86
   2-Aceto-2-hydroxybutanoate <=> (R)-3-Hydroxy-3-methyl-2-oxopentanoate  (cytosol)
   Genes: JBBMFH010000024_1_42

28. (R)-2,3-Dihydroxy-3-methylpentanoate:NADP+ oxidoreductase (isomerizing), EC 1.1.1.86
   NADP + 2,3-Dihydroxy-3-methylvalerate <=> H+ + NADPH + (R)-3-Hydroxy-3-methyl-2-oxopentanoate  (cytosol)
   Genes: JBBMFH010000024_1_42

29. ketol-acid reductoisomerase (2-Acetolactate), EC 1.1.1.86
   H+ + NADPH + 2-Aceto-2-hydroxybutanoate <=> NADP + 2,3-Dihydroxy-3-methylvalerate  (cytosol)
   Genes: JBBMFH010000024_1_42

30. (R)-2,3-Dihydroxy-3-methylpentanoate hydro-lyase, EC 4.2.1.9
   2,3-Dihydroxy-3-methylvalerate => H2O + 3MOP  (cytosol)
   Genes: JBBMFH010000010_1_4 or JBBMFH010000013_1_65 or JBBMFH010000024_1_45

31. (3S)-3-Methyl-2-oxopentanoate carboxy-lyase, EC 4.1.1.72
   H+ + 3MOP => CO2 + 2-Methylbutanal  (cytosol)
   Genes: JBBMFH010000025_1_7

32. dihydroxy-acid dehydratase (2,3-dihydroxy-3-methylpentanoate), EC 4.2.1.9
   2,3-Dihydroxy-3-methylvalerate => H2O + (R)-2-Oxo-3-methylpentanoate  (cytosol)
   Genes: JBBMFH010000010_1_4 or JBBMFH010000013_1_65 or JBBMFH010000024_1_45

33. pyruvate:2-oxobutanoate acetaldehydetransferase (decarboxylating), EC 2.2.1.6
   H+ + Pyruvate + 2-Oxobutyrate => CO2 + 2-Aceto-2-hydroxybutanoate  (cytosol)
   Genes: (JBBMFH010000008_1_94 or JBBMFH010000009_1_25 or JBBMFH010000011_1_72 or JBBMFH010000024_1_48 or JBBMFH010000042_1_15) and JBBMFH010000011_1_73

34. pyruvate:pyruvate acetaldehydetransferase (decarboxylating), EC 2.2.1.6
   H+ + 2 Pyruvate => CO2 + (2S)-2-hydroxy-2-methyl-3-oxobutanoate  (cytosol)
   Genes: (JBBMFH010000008_1_94 or JBBMFH010000009_1_25 or JBBMFH010000011_1_72 or JBBMFH010000024_1_48 or JBBMFH010000042_1_15) and JBBMFH010000011_1_73

35. (S)-2-Acetolactate methylmutase, EC 1.1.1.86
   (2S)-2-hydroxy-2-methyl-3-oxobutanoate <=> 2-Oxo-3-hydroxyisovalerate  (cytosol)
   Genes: JBBMFH010000024_1_42

36. (R)-2,3-Dihydroxy-3-methylbutanoate:NADP+ oxidoreductase (isomerizing), EC 1.1.1.86
   NADP + 2,3-Dihydroxy-isovalerate <=> H+ + NADPH + 2-Oxo-3-hydroxyisovalerate  (cytosol)
   Genes: JBBMFH010000024_1_42

37. 2,3-Dihydroxy-3-methylbutanoate:NADP+ oxidoreductase (isomerizing), EC 1.1.1.86
   H+ + ALCTT + NADPH => NADP + 2,3-Dihydroxy-isovalerate  (cytosol)
   Genes: JBBMFH010000024_1_42

38. 2,3-Dihydroxy-3-methylbutanoate hydro-lyase, EC 4.2.1.9
   2,3-Dihydroxy-isovalerate => H2O + 3-Methyl-2-oxobutanoate  (cytosol)
   Genes: JBBMFH010000010_1_4 or JBBMFH010000013_1_65 or JBBMFH010000024_1_45

39. (R)-2,3-Dihydroxy-3-methylbutanoate hydro-lyase, EC 4.2.1.9
   (2R)-2,3-dihydroxy-3-methylbutanoate => H2O + 3-Methyl-2-oxobutanoate  (cytosol)
   Genes: JBBMFH010000010_1_4 or JBBMFH010000013_1_65 or JBBMFH010000024_1_45